Purine metabolism in Clostridium ljungdahlii
Subsystem of Clostridium_39 (cgj-tang/MAMBO_MCMC_run), a genome-scale metabolic model of Clostridium ljungdahlii. It holds 48 reactions and 57 genes.
The model file names no subsystems; reactions are grouped by the subsystem or pathway that their identifiers have in BiGG, VMH, KEGG or MetaCyc, so a group may be only a fragment of its pathway.

reaction | equation | compartment | EC | gene rule | PMID
rxn00062_c0: ATP phosphohydrolase (protein-secreting) | H2O + ATP -> ADP + Phosphate + H+ | cytosol_0 | 3.6.1.15, 3.6.1.3, 3.6.1.5 | fig|1538.8.peg.175 | -
rxn00242_c0: guanosine 3 5 bisdiphosphate 3 diphosphohydrolase | H2O + Guanosine 3',5'-bis(diphosphate) -> PPi + GDP | cytosol_0 | 3.1.7.2 | fig|1538.8.peg.3416 | -
rxn00097_c0: ATP:AMP phosphotransferase | ATP + AMP + H+ <-> 2 ADP | cytosol_0 | 2.7.4.3 | fig|1538.8.peg.4142 | -
rxn05234_c0: 2 Deoxyguanosine 5 triphosphate oxydized thioredoxin 2 oxidoreductase | GTP + trdrd -> H2O + dGTP + trdox | cytosol_0 | 1.17.4.2 | fig|1538.8.peg.167 | -
rxn01352_c0: dGTP triphosphohydrolase | H2O + dGTP <-> Deoxyguanosine + Triphosphate | cytosol_0 | 3.1.5.1 | fig|1538.8.peg.389 | -
rxn01446_c0: Deoxyguanosine:orthophosphate ribosyltransferase | Phosphate + Deoxyguanosine <-> Guanine + deoxyribose-1-phosphate | cytosol_0 | 2.4.2.1, 2.4.2.4 | fig|1538.8.peg.2065 | -
rxn01548_c0: guanosine phosphate alpha D ribosyltransferase | Phosphate + Guanosine <-> Guanine + Ribose 1-phosphate | cytosol_0 | 2.4.2.1, 2.4.2.15 | fig|1538.8.peg.2065 | -
rxn00915_c0: GMP diphosphate 5 phospho alpha D ribosyltransferase | PRPP + Guanine -> PPi + H+ + GMP | cytosol_0 | 2.4.2.22, 2.4.2.7, 2.4.2.8 | (fig|1538.8.peg.3437) or (fig|1538.8.peg.4208) | -
rxn00239_c0: ATP GMP phosphotransferase | ATP + H+ + GMP <-> ADP + GDP | cytosol_0 | 2.7.4.8 | (fig|1538.8.peg.1220) or (fig|1538.8.peg.1220) | -
rxn01225_c0: Guanine aminohydrolase | H2O + H+ + Guanine -> NH3 + XAN | cytosol_0 | 3.5.4.3 | ((fig|1538.8.peg.3089) or (fig|1538.8.peg.3078) or (fig|1538.8.peg.2399)) or (fig|1538.8.peg.2862) | -
rxn01297_c0: hypoxanthine NAD oxidoreductase | H2O + NAD + HYXN <-> NADH + H+ + XAN | cytosol_0 | 1.17.1.4 | ((fig|1538.8.peg.2362) or (fig|1538.8.peg.2416) or (fig|1538.8.peg.2408) or (fig|1538.8.peg.3028) or (fig|1538.8.peg.2394) or (fig|1538.8.peg.2393)) or ((fig|1538.8.peg.2364) or (fig|1538.8.peg.3026)) or ((fig|1538.8.peg.2392) or (fig|1538.8.peg.3027) or (fig|1538.8.peg.2416) or (fig|1538.8.peg.2408)) | -
rxn01522_c0: xanthine:NAD+ oxidoreductase | H2O + NAD + XAN -> NADH + H+ + Urate | cytosol_0 | 1.1.1.204, 1.17.1.4 | ((fig|1538.8.peg.2364) or (fig|1538.8.peg.3026)) and ((fig|1538.8.peg.2394) or (fig|1538.8.peg.2393) or (fig|1538.8.peg.2362) or (fig|1538.8.peg.2416) or (fig|1538.8.peg.2408) or (fig|1538.8.peg.3028)) and ((fig|1538.8.peg.2392) or (fig|1538.8.peg.3027) or (fig|1538.8.peg.2416) or (fig|1538.8.peg.2408)) | -
rxn06205_c0: urate 3 ribonucleoside phosphate D ribosyltransferase | Phosphate + Urate-3-ribonucleoside <-> Urate + Ribose 1-phosphate | cytosol_0 | 2.4.2.16 | fig|1538.8.peg.1800 | -
rxn01358_c0: inosine phosphate alpha D ribosyltransferase | Phosphate + Inosine <-> HYXN + Ribose 1-phosphate | cytosol_0 | 2.4.2.1, 2.4.2.15 | fig|1538.8.peg.2065 | -
rxn00836_c0: IMP diphosphate phospho D ribosyltransferase | PRPP + HYXN -> PPi + H+ + IMP | cytosol_0 | 2.4.2.8 | (fig|1538.8.peg.3437) or (fig|1538.8.peg.4208) | -
rxn00838_c0: IMP:L-aspartate ligase (GDP-forming) | GTP + L-Aspartate + IMP -> Phosphate + GDP + 2 H+ + Adenylosuccinate | cytosol_0 | 6.3.4.4 | fig|1538.8.peg.4280 | -
rxn00800_c0: N6 1 2 dicarboxyethylAMP AMP lyase fumarate forming | Adenylosuccinate <-> AMP + Fumarate | cytosol_0 | 4.3.2.2 | (fig|1538.8.peg.1306) or (fig|1538.8.peg.1306) | -
rxn03136_c0: 1 5 Phosphoribosyl 5 amino 4 N succinocarboxamide imidazole AMP lyase | SAICAR <-> H+ + Fumarate + AICAR | cytosol_0 | 4.3.2.2 | (fig|1538.8.peg.1306) or (fig|1538.8.peg.1306) | -
rxn03137_c0: 10 Formyltetrahydrofolate 5 phosphoribosyl 5 amino 4 imidazolecarboxamide formyltransferase | 10-Formyltetrahydrofolate + AICAR <-> Tetrahydrofolate + FAICAR | cytosol_0 | 2.1.2.3 | ((fig|1538.8.peg.826) or (fig|1538.8.peg.2218)) and ((fig|1538.8.peg.826) or (fig|1538.8.peg.2218)) | -
rxn03004_c0: 10 Formyltetrahydrofolate 5 phosphoribosylglycinamide formyltransferase | 10-Formyltetrahydrofolate + GAR <-> H+ + Tetrahydrofolate + N-Formyl-GAR | cytosol_0 | 2.1.2.2 | (fig|1538.8.peg.825) or (fig|1538.8.peg.825) | -
rxn03084_c0: 5 Phosphoribosylformylglycinamide L glutamine amido ligase ADP forming | H2O + ATP + L-Glutamine + N-Formyl-GAR -> ADP + Phosphate + L-Glutamate + H+ + 5'-Phosphoribosylformylglycinamidine | cytosol_0 | 6.3.5.3 | unknown gene and (fig|1538.8.peg.1123) and (fig|1538.8.peg.1123) | -
rxn02937_c0: 2 Formamido N1 5 phosphoribosylacetamidine cyclo ligase ADP forming | ATP + 5'-Phosphoribosylformylglycinamidine <-> ADP + Phosphate + H+ + AIR | cytosol_0 | 6.3.3.1 | (fig|1538.8.peg.824) or (fig|1538.8.peg.824) | -
rxn00832_c0: IMP 1,2-hydrolase (decyclizing) | H2O + IMP <-> FAICAR | cytosol_0 | 2.1.2.3, 3.5.4.10 | ((fig|1538.8.peg.2218) or (fig|1538.8.peg.826)) and ((fig|1538.8.peg.2218) or (fig|1538.8.peg.826)) | -
rxn00834_c0: IMP:NAD+ oxidoreductase | H2O + NAD + IMP <-> NADH + H+ + XMP | cytosol_0 | 1.1.1.205 | fig|1538.8.peg.3761 | -
rxn01985_c0: Deoxyinosine:orthophosphate ribosyltransferase | Phosphate + Deoxyinosine <-> HYXN + deoxyribose-1-phosphate | cytosol_0 | 2.4.2.1, 2.4.2.4 | fig|1538.8.peg.2065 | -
rxn01859_c0: Deoxyadenosine:orthophosphate ribosyltransferase | Phosphate + Deoxyadenosine <-> Adenine + deoxyribose-1-phosphate | cytosol_0 | 2.4.2.1 | fig|1538.8.peg.2065 | -
rxn00926_c0: Adenine aminohydrolase | H2O + H+ + Adenine -> NH3 + HYXN | cytosol_0 | 3.5.4.2 | (fig|1538.8.peg.2397) or (fig|1538.8.peg.3024) or (fig|1538.8.peg.2626) | -
rxn00139_c0: AMP diphosphate phospho D ribosyltransferase | PRPP + Adenine -> PPi + AMP + H+ | cytosol_0 | 2.4.2.7, 2.4.2.8 | fig|1538.8.peg.3417 | -
rxn01138_c0: Adenosine phosphate alpha D ribosyltransferase | Phosphate + Adenosine <-> Adenine + Ribose 1-phosphate | cytosol_0 | 2.4.2.1 | fig|1538.8.peg.2065 | -
rxn01649_c0: Xanthosine:orthophosphate ribosyltransferase | Phosphate + Xanthosine <-> XAN + Ribose 1-phosphate | cytosol_0 | 2.4.2.-, 2.4.2.1 | fig|1538.8.peg.2065 | -
rxn01544_c0: XMP:pyrophosphate phosphoribosyltransferase | PRPP + XAN -> PPi + H+ + XMP | cytosol_0 | 2.4.2.22, 2.4.2.8 | ((fig|1538.8.peg.3437) or (fig|1538.8.peg.4208)) or (fig|1538.8.peg.1487) | -
rxn00790_c0: 5 phosphoribosylamine diphosphate phospho alpha D ribosyltransferase glutamate amidating | H2O + L-Glutamine + PRPP -> PPi + L-Glutamate + H+ + 5-Phosphoribosylamine | cytosol_0 | 2.4.2.14 | (fig|1538.8.peg.823) or (fig|1538.8.peg.1586) | -
rxn02895_c0: 5-Phospho-D-ribosylamine:glycine ligase (ADP-forming) | ATP + Glycine + 5-Phosphoribosylamine -> ADP + Phosphate + H+ + GAR | cytosol_0 | 6.3.4.13 | fig|1538.8.peg.827 | -
rxn01509_c0: ATP:(d)GMP phosphotransferase | ATP + H+ + dGMP <-> ADP + dGDP | cytosol_0 | 2.7.4.12, 2.7.4.8 | (fig|1538.8.peg.1220) or (fig|1538.8.peg.1220) | -
rxn03147_c0: 1 5 Phosphoribosyl 5 amino 4 carboxyimidazole L aspartate ligase ADP forming | ATP + L-Aspartate + 5'-Phosphoribosyl-4-carboxy-5-aminoimidazole -> ADP + Phosphate + H+ + SAICAR | cytosol_0 | 6.3.2.6 | (fig|1538.8.peg.822) or (fig|1538.8.peg.824) | -
rxn00775_c0: ADPribose ribophosphohydrolase | H2O + ADPribose -> AMP + 2 H+ + ribose-5-phosphate | cytosol_0 | 3.6.1.-, 3.6.1.13, 3.6.1.21 | (fig|1538.8.peg.3242) or (fig|1538.8.peg.1093) | -
rxn03842_c0: Ureidoglycine aminohydrolase | H2O + Ureidoglycine <-> NH3 + Ureidoglycolate | cytosol_0 | 3.5.3.-, 3.5.3.26 | fig|1538.8.peg.4295 | -
rxn00303_c0: ATP GTP 3 diphosphotransferase | ATP + GTP <-> AMP + 2 H+ + Guanosine 5'-triphosphate,3'-diphosphate | cytosol_0 | 2.7.6.5 | (fig|1538.8.peg.3416) or ((fig|1538.8.peg.252) or (fig|1538.8.peg.1983) or (fig|1538.8.peg.3098)) | -
rxn00065_c0: ATP diphosphate lyase cyclizing 3 5 cyclic AMP forming | ATP -> PPi + H+ + cAMP | cytosol_0 | 4.6.1.1 | (fig|1538.8.peg.257) or (fig|1538.8.peg.257) | -
rxn01127_c0: ATP dAMP phosphotransferase | ATP + H+ + dAMP <-> ADP + dADP | cytosol_0 | 2.7.4.11, 2.7.4.3 | fig|1538.8.peg.4142 | -
rxn00134_c0: ATP:adenosine 5'-phosphotransferase | ATP + Adenosine <-> ADP + AMP + H+ | cytosol_0 | 2.7.1.20, 2.7.1.74 | fig|1538.8.peg.3405 | -
rxn00114_c0: ATP:carbamate phosphotransferase | ATP + CO2 + NH3 <-> ADP + 2 H+ + Carbamoylphosphate | cytosol_0 | 2.7.2.2 | (fig|1538.8.peg.1505) or (fig|1538.8.peg.2360) or (fig|1538.8.peg.897) or (fig|1538.8.peg.2383) or (fig|1538.8.peg.4301) or (fig|1538.8.peg.2833) | -
rxn04453_c0: 5-Hydroxyisourate amidohydrolase | H2O + 5-Hydroxyisourate -> H+ + 5-Hydroxy-2-oxo-4-ureido-2,5-dihydro-1H-imidazole-5-carboxylate | cytosol_0 | 3.5.2.17 | (fig|1538.8.peg.3772) or (fig|1538.8.peg.3037) | -
rxn04457_c0: rxn04457 | 5-Hydroxy-2-oxo-4-ureido-2,5-dihydro-1H-imidazole-5-carboxylate -> CO2 + (R)-Allantoin | cytosol_0 | - | unknown gene | -
rxn01858_c0: Deoxyadenosine aminohydrolase | H2O + H+ + Deoxyadenosine -> NH3 + Deoxyinosine | cytosol_0 | 3.5.4.4 | fig|1538.8.peg.2862 | -
rxn01137_c0: Adenosine aminohydrolase | H2O + H+ + Adenosine -> NH3 + Inosine | cytosol_0 | 3.5.4.4 | fig|1538.8.peg.2862 | -
rxn05232_c0: 2 Deoxyadenosine 5 triphosphate oxydized thioredoxin 2 oxidoreductase | ATP + trdrd -> H2O + dATP + trdox | cytosol_0 | 1.17.4.2 | fig|1538.8.peg.167 | -
rxn03323_c0: rxn03323 | H2O + 2 H+ + 5-Ureido-4-imidazole carboxylate <-> CO2 + NH3 + 5-Amino-4-imidazole carboxylate | cytosol_0 | 3.5.3.- | fig|1538.8.peg.4295 | -